GPB:bin_000083 (msysbio/microbetag): Metabolite Repair
Organism: an organism or community that the file does not name
8 reactions and 2 genes.
The model file names no subsystems; reactions are grouped by the subsystem or pathway that their identifiers have in BiGG, VMH, KEGG or MetaCyc, so a group may be only a fragment of its pathway.

1. NADH hydratase
   H2O + NADH -> (R)-NADHX  (cytosol)
   Genes: GPB_bin_000083_GPB_bin_000083_contig_000001_8 (can also be spontaneous)

2. NADHX epimerase
   Adenosine 5'-(3-{5-[(2S)-5-carbamoyl-2-hydroxy-3,4-dihydropyridin-1-yl]-5-deoxy-?-D-ribofuranosyl} dihydrogen diphosphate) <-> (R)-NADHX  (cytosol)
   Genes: GPB_bin_000083_GPB_bin_000083_contig_000001_80

3. NADH hydratase
   H2O + NADH -> Adenosine 5'-(3-{5-[(2S)-5-carbamoyl-2-hydroxy-3,4-dihydropyridin-1-yl]-5-deoxy-?-D-ribofuranosyl} dihydrogen diphosphate)  (cytosol)
   Genes: GPB_bin_000083_GPB_bin_000083_contig_000001_8 (can also be spontaneous)

4. NADHX dehydratase
   ADP + Adenosine 5'-(3-{5-[(2S)-5-carbamoyl-2-hydroxy-3,4-dihydropyridin-1-yl]-5-deoxy-?-D-ribofuranosyl} dihydrogen diphosphate) -> AMP + H+ + NADH + Phosphate  (cytosol)
   Genes: GPB_bin_000083_GPB_bin_000083_contig_000001_80

5. NADPH hydratase
   H2O + NADPH -> (R)-NADPHX  (cytosol)
   Genes: GPB_bin_000083_GPB_bin_000083_contig_000001_8 (can also be spontaneous)

6. NADPHX epimerase
   (R)-NADPHX <-> (S)-NADPHX  (cytosol)
   Genes: GPB_bin_000083_GPB_bin_000083_contig_000001_80

7. NADPHX dehydratase
   ADP + (S)-NADPHX -> AMP + H+ + NADPH + Phosphate  (cytosol)
   Genes: GPB_bin_000083_GPB_bin_000083_contig_000001_80

8. NADPH hydratase
   H2O + NADPH -> (S)-NADPHX  (cytosol)
   Genes: GPB_bin_000083_GPB_bin_000083_contig_000001_8 (can also be spontaneous)

Genes: GPB_bin_000083_GPB_bin_000083_contig_000001_8, GPB_bin_000083_GPB_bin_000083_contig_000001_80